One subsystem of AGORA2 Klebsiella pneumoniae 646 1568, a genome-scale metabolic model of Klebsiella pneumoniae 646 1568, version 2.01: 8 reactions.
Reactions are grouped by the subsystem they have in other AGORA2 strains.

1. 5-aminosalicylic acid ABC transporter, periplasmatic
   5-Aminosalicylic Acid (Mesalamine) [periplasm] + ATP [cytoplasm] + H2O [cytoplasm] → 5-Aminosalicylic Acid (Mesalamine) [cytoplasm] + ADP [cytoplasm] + H+ [cytoplasm] + phosphate [cytoplasm]

2. N-Acetyl-5-Aminosalicylic Acid ABC transporter, periplasmatic
   N-Acetyl-5-Aminosalicylic Acid [cytoplasm] + ATP [cytoplasm] + H2O [cytoplasm] → N-Acetyl-5-Aminosalicylic Acid [periplasm] + ADP [cytoplasm] + H+ [cytoplasm] + phosphate [cytoplasm]

3. N-Acetylisoniazid ABC transporter, periplasmatic
   N-Acetylisoniazid [cytoplasm] + ATP [cytoplasm] + H2O [cytoplasm] → N-Acetylisoniazid [periplasm] + ADP [cytoplasm] + H+ [cytoplasm] + phosphate [cytoplasm]

4. Benzoate Transport (Diffusion), periplasmatic
   benzoate [periplasm] ⇌ benzoate [cytoplasm]

5. Isoniazid ABC transporter, periplasmatic
   ATP [cytoplasm] + H2O [cytoplasm] + Isoniazid [periplasm] → ADP [cytoplasm] + H+ [cytoplasm] + Isoniazid [cytoplasm] + phosphate [cytoplasm]

6. Mucolactone diffusion extracellular to periplasm
   mucolactone [extracellular] ⇌ mucolactone [periplasm]

7. Mucolactone transport in via proton symport reversible periplasmatic
   H+ [periplasm] + mucolactone [periplasm] ⇌ H+ [cytoplasm] + mucolactone [cytoplasm]

8. Trimethylamine N-oxide transport via proton symport, reversible, periplasmatic
   H+ [periplasm] + Trimethylamine N-oxide [periplasm] ⇌ H+ [cytoplasm] + Trimethylamine N-oxide [cytoplasm]

Subsystem: Transport